Alternate Carbon Metabolism in an organism or community that the file does not name
Subsystem of ECslm656_new (zhangrizhao/-17849921-), a genome-scale metabolic model of an organism or community that the file does not name. It holds 63 reactions.
The model file names no subsystems; reactions are grouped by the subsystem or pathway that their identifiers have in BiGG, VMH, KEGG or MetaCyc, so a group may be only a fragment of its pathway.

1. 2-dehydro-3-deoxy-D-arabinonate Aldolase (2DDARAA)
   D-Xylonate [periplasm] ⇌ 2-Phosphoglycolate [cytosol] + D-Glycerate 2-phosphate [cytosol]

2. 2-dehydro-3-deoxy-6-phosphogalactonate aldolase (DDPGALA), EC 4.1.2.21, 4.1.2.55
   D-Galactonate ⇌ 2 D-Glycerate 2-phosphate  (cytosol)

3. L-fuculose 1-phosphate aldolase (FCLPA), EC 4.1.2.17
   L-Fucose ⇌ 2 D-Glycerate 2-phosphate  (cytosol)

4. 2-keto-3-deoxy-L-rhamnonate aldolase (LKDRA)
   2-dehydro-3-deoxy-L-rhamnonate ⇌ 2 D-Glycerate 2-phosphate  (cytosol)

5. Methylisocitrate lyase (MCITL2), EC 4.1.3.30
   Methylisocitrate [cytosol] ⇌ D-Glycerate 2-phosphate [cytosol] + Fumarate [periplasm]

6. Rhamnulose-1-phosphate aldolase (RMPA), EC 4.1.2.19
   L-Rhamnose [extracellular space] ⇌ 2 D-Glycerate 2-phosphate [cytosol]

7. Tagatose-bisphosphate aldolase (TGBPA), EC 4.1.2.40
   D-Tagatose 6-phosphate ⇌ 2 D-Glycerate 2-phosphate  (cytosol)

8. 2-methylcitrate synthase (MCITS), EC 2.3.3.5
   Fumarate [periplasm] + Propanoyl-CoA [cytosol] → Methylisocitrate [cytosol] + NAD+ [cytosol]

9. Propanoyl-CoA: succinate CoA-transferase (PPCSCT), EC 2.8.3.1
   Propanoyl-CoA [cytosol] + Fumarate [periplasm] → Propanoyl phosphate [cytosol] + (S)-Methylmalonyl-CoA [cytosol]

10. Methylmalonyl-CoA decarboxylase (MMCD), EC 4.1.1.41, 4.1.1.9
   (S)-Methylmalonyl-CoA [cytosol] → CO2 [extracellular space] + Propanoyl-CoA [cytosol]

11. 2-hydroxyethyldisulfide reductase (2HESR)
   2-hydroxyethyldisulfide [cytosol] + 2 Reduced glutathione [cytosol] → Oxidized glutathione [extracellular space] + 2 Mercaptoethanol [cytosol]

12. 2-hydroxycyclohepta-1,4,6-triene-1-carboxyl-CoA thioesterase (2HPTCOAT)
   2-hydroxycyclohepta-1,4,6-triene-1-carboxyl-CoA → 2-hydroxycyclohepta-1,4,6-triene-1-carboxylate + NAD+  (cytosol)

13. Arbutin 6-phosphate glucohydrolase (AB6PGH), EC 3.2.1.86
   Arbutin 6-phosphate → D-Fructose 1-phosphate + Hydroquinone  (cytosol)

14. Fructoselysine phosphate deglycase (FRULYSDG)
   Fructoselysine Phosphate [cytosol] ⇌ D-Fructose 1-phosphate [cytosol] + L-Lysine [extracellular space]

15. D-glucose O-acetyltransferase (GLCATr), EC 2.3.1.79
   Oxalyl-CoA + D-Fructose 1-phosphate ⇌ 6-Acetyl-D-glucose + NAD+  (cytosol)

16. Maltodextrin phosphorylase (maltohexaose) (MLTP2), EC 2.4.1.1
   1,4-alpha-D-glucan [periplasm] ⇌ D-Fructose 1-phosphate [cytosol] + Maltopentaose [cytosol]

17. Amylomaltase (maltopentaose) (AMALT3), EC 2.4.1.25
   Maltose [periplasm] + Maltopentaose [cytosol] → D-Fructose 1-phosphate [cytosol] + 1,4-alpha-D-glucan [periplasm]

18. Amylomaltase (maltohexaose) (AMALT4), EC 2.4.1.25
   Maltose [periplasm] + 1,4-alpha-D-glucan [periplasm] → D-Fructose 1-phosphate [cytosol] + Maltoheptaose [cytosol]

19. Maltodextrin phosphorylase (maltoheptaose) (MLTP3), EC 2.4.1.1
   Maltoheptaose [cytosol] ⇌ D-Fructose 1-phosphate [cytosol] + 1,4-alpha-D-glucan [periplasm]

20. Alpha,alpha-trehalose-phosphate synthase (UDP-forming) (TRE6PS), EC 2.4.1.15
   D-Fructose 1-phosphate [cytosol] + UDPglucose [extracellular space] → Trehalose [extracellular space] + DUMP [periplasm]

21. Trehalose-6-phosphate hydrolase (TRE6PH), EC 3.2.1.122, 3.2.1.93
   Trehalose [extracellular space] → 2 D-Fructose 1-phosphate [cytosol]

22. Maltodextrin glucosidase (maltopentaose) (MLTG3), EC 3.2.1.20, 3.2.1.74
   Maltopentaose [cytosol] → D-Fructose 1-phosphate [cytosol] + Maltotetraose [periplasm]

23. Amylomaltase (maltotetraose) (AMALT2), EC 2.4.1.25
   Maltose [periplasm] + Maltotetraose [periplasm] → D-Fructose 1-phosphate [cytosol] + Maltopentaose [cytosol]

24. Maltodextrin glucosidase (maltotetraose) (MLTG2)
   Maltotetraose [periplasm] → D-Fructose 1-phosphate [cytosol] + Maltotriose [extracellular space]

25. Amylomaltase (maltotriose) (AMALT1), EC 2.4.1.25
   Maltose [periplasm] + Maltotriose [extracellular space] → D-Fructose 1-phosphate [cytosol] + Maltotetraose [periplasm]

26. Maltodextrin glucosidase (maltotriose) (MLTG1), EC 3.2.1.20
   Maltotriose [extracellular space] → D-Fructose 1-phosphate [cytosol] + Maltose [periplasm]

27. Maltose O-acetyltransferase (MALTATr), EC 2.3.1.79
   Oxalyl-CoA [cytosol] + Maltose [periplasm] ⇌ Acetyl-maltose [cytosol] + NAD+ [cytosol]

28. N-acetylmuramate 6-phosphate hydrolase (ACM6PH), EC 4.2.1.126
   N-Acetylmuramate [extracellular space] → N-Acetyl-D-glucosamine 6-phosphate [cytosol] + D-Glycerate 2-phosphate [cytosol]

29. N-acetylglucosamine-6-phosphate deacetylase (AGDC), EC 3.5.1.25
   N-Acetyl-D-glucosamine 6-phosphate → Acetyl phosphate + D-Glucosamine 1-phosphate  (cytosol)

30. Formyl-CoA Transferase (FORCT), EC 2.8.3.16
   Formyl-CoA(4-) [cytosol] + Acetyl phosphate [cytosol] ⇌ CO2 [extracellular space] + Oxalyl-CoA [cytosol]

31. Acetyl-CoA:acetoacetyl-CoA transferase (ACACCT), EC 2.8.3.8, 2.8.3.9
   Acetoacetate + Oxalyl-CoA → (S)-3-Hydroxybutanoyl-CoA + Acetyl phosphate  (cytosol)

32. Acetyl-CoA:butyrate-CoA transferase (BUTCT), EC 2.8.3.8
   Oxalyl-CoA + Butanal → Acetyl phosphate + (S)-3-Hydroxybutanoyl-CoA  (cytosol)

33. Acetyl-CoA:hexanoate-CoA transferase (HXCT), EC 2.8.3.8
   Oxalyl-CoA + Hexanoate (n-C6:0) → Acetyl phosphate + 3-Oxohexanoyl-CoA  (cytosol)

34. Oxalyl-CoA decarboxylase (OXCDC), EC 4.1.1.8
   Oxalyl-CoA [cytosol] → CO2 [extracellular space] + Formyl-CoA(4-) [cytosol]

35. Glucosamine-6-phosphate deaminase (G6PDA), EC 3.5.99.6
   D-Glucosamine 1-phosphate [cytosol] → D-Fructose 1-phosphate [cytosol] + Nitrite [extracellular space]

36. N-Acetylneuraminate lyase (ACNML), EC 4.1.3.3
   N-Acetylneuraminate [periplasm] → N-Acetyl-D-glucosamine 6-phosphate [cytosol] + D-Glycerate 2-phosphate [cytosol]

37. ?-D-ribose 1-methylphosphonate 5-triphosphate synthase (ARMEPNS)
   Guanosine [extracellular space] + Methylphosphonic acid [cytosol] → Adenine [extracellular space] + ?-D-ribose-1-methylphosphonate-5-triphosphate [cytosol]

38. Carbon-phosphorous lyase (CPL)
   ?-D-ribose-1-methylphosphonate-5-triphosphate [cytosol] → Methane [periplasm] + D-Ribose [cytosol]

39. 6-phospho-beta-glucosidase (BGLA1)
   6-Phospho-beta-D-glucosyl-(1,4)-D-glucose → 2 D-Fructose 1-phosphate  (cytosol)

40. 2,3-diaminopropionate amonnia lyase (DAPAL), EC 4.3.1.15
   2,3-diaminopropionate [extracellular space] → 2 Nitrite [extracellular space] + D-Glycerate 2-phosphate [cytosol]

41. Chito-oligosaccharide mono-deacetylase (DC6PDA)
   N,N'-diacetylchitobiose [periplasm] → Acetyl phosphate [cytosol] + N-monoacetylchitobiose 6'-phosphate [cytosol]

42. Monoacetylchitobiose-6-phosphate hydrolase (MC6PH)
   N-monoacetylchitobiose 6'-phosphate → N-Acetyl-D-glucosamine 6-phosphate + D-Glucosamine 1-phosphate  (cytosol)

43. Deoxyribose-phosphate aldolase (DRPA), EC 4.1.2.4
   2-Deoxy-D-ribose 1-phosphate → Acetyl phosphate + D-Glycerate 2-phosphate  (cytosol)

44. A-galactosidase (melibiose) (GALS3), EC 3.2.1.22
   Melibiose [periplasm] → 2 D-Fructose 1-phosphate [cytosol]

45. 5-dehydro-4-deoxyglucarate aldolase (GLCRAL), EC 4.1.2.20
   D-Glucarate [extracellular space] → 2 D-Glycerate 2-phosphate [cytosol]

46. 2-hydroxy-6-ketonona-2,4-dienedioic acid hydrolase (HKNDDH), EC 3.7.1.14
   Phenylpropanoate [periplasm] → 2-Oxopent-4-enoate [cytosol] + Fumarate [periplasm]

47. 4-hydroxy-2-oxopentanoate aldolase (HOPNTAL), EC 4.1.2, 4.1.2.n4, 4.1.3.39
   2-Oxopent-4-enoate → Acetyl phosphate + D-Glycerate 2-phosphate  (cytosol)

48. 2-hydroxy-6-ketononotrienedioate hydrolase (HKNTDH), EC 3.7.1.14
   2-hydroxy-6-ketononatrienedioate [cytosol] → Fumarate [periplasm] + 2-Oxopent-4-enoate [cytosol]

49. Hydroxyphenylacetyl-CoA thioesterase (HPACOAT)
   3,4-dihydroxyphenylacetyl-CoA → 3-4-Dihydroxyphenylacetate + NAD+  (cytosol)

50. 3-keto-L-gulonate 6-phosphate decarboxylase (KG6PDC), EC 4.1.1.85
   3-keto-L-gulonate-6-phosphate [cytosol] → CO2 [extracellular space] + D-Ribose [cytosol]

51. B-galactosidase (LACZ), EC 3.2.1.108, 3.2.1.23
   Lactose → 2 D-Fructose 1-phosphate  (cytosol)

52. Malate decarboxylating oxidoreductase (decarboxylating) (MALDDH), EC 1.1.1.83
   D-Malate [periplasm] → CO2 [extracellular space] + D-Glycerate 2-phosphate [cytosol]

53. 2-O-alpha-mannosyl-6-phosphate-D-glycerate hydrolase (MANPGH), EC 3.2.1.170
   2(alpha-D-Mannosyl-6-phosphate)-D-glycerate → D-Glycerate 2-phosphate + D-Fructose 1-phosphate  (cytosol)

54. 1-O-Methyl-Beta-D-glucuronidase (METGLCUR)
   1-O-methyl-Beta-D-glucuronate [cytosol] → D-Fructose 1-phosphate [cytosol] + Methanol [periplasm]

55. 2-Oxobutanoate formate lyase (OBTFL), EC 2.3.1, 2.3.1.54
   2-Oxobutanoate [cytosol] + NAD+ [cytosol] → CO2 [extracellular space] + Propanoyl-CoA [cytosol]

56. 3-oxo-5,6-dehydrosuberyl-CoA thiolase (OXDHCOAT), EC 2.3.1.223
   Phenylacetyl-CoA + NAD+ → 3-Oxoadipyl-CoA + Oxalyl-CoA  (cytosol)

57. Sulfoquinovosidase (SQGH)
   1-(?-D-sulfoquinovosyl)glycerol → D-Glycerate 2-phosphate + 6-deoxy-6-sulphofructose  (cytosol)

58. 6-deoxy-6-sulfofructose-1-phosphate aldolase (6D6SPA)
   6-deoxy-6-sulphofructose → D-Glycerate 2-phosphate + Sulpholactaldehyde  (cytosol)

59. Taurine dioxygenase (TAUDO), EC 1.14.11.17
   2-Oxoglutarate [extracellular space] → CO2 [extracellular space] + Fumarate [periplasm]

60. UDP-N-acetyl-D-galactosamine pyrophosphohydrolase (periplasm) (UACGALPpp), EC 3.6.1.45
   UDP-N-acetyl-D-galactosamine → N-Acetyl-D-galactosamine + DUMP  (periplasm)

61. Gamma-glutamyl-gamma-aminobutyric acid hydrolase (GGGABAH), EC 3.5.1.94
   Gamma-glutamyl-gamma aminobutyric acid [cytosol] → 4-Aminobutanal [cytosol] + L-Valine [periplasm]

62. Gamma glutamyl putrescine synthase (GGPTRCS), EC 6.3.1.11
   L-Valine [periplasm] + Putrescine [periplasm] → Gamma-glutamyl-putrescine [cytosol]

63. Gamma glutamyl putrescine oxidase (GGPTRCO)
   Gamma-glutamyl-putrescine [cytosol] → Gamma-glutamyl-gamma aminobutyric acid [cytosol] + Nitrite [extracellular space]